CLIB215 (cdanielmachado/yeast_36_strains): Tryptophan metabolism
Organism: Saccharomyces cerevisiae S288C
10 reactions and 9 genes.
The model file names no subsystems; reactions are grouped by the subsystem or pathway that their identifiers have in BiGG, VMH, KEGG or MetaCyc, so a group may be only a fragment of its pathway.

- 2 Acetyl-CoA -> Acetoacetyl-CoA + CoA in the mitochondria. Acetyl CoA C acetyltransferase  mitochondrial (EC 2.3.1.9), encoded by ERG10.
- H2O + Indole 3 acetaldehyde + NAD+ -> 2 H+ + Indole 3 acetate + NADH in the mitochondria. Aldehyde dehydrogenase  indole 3 acetaldehyde  NAD   mitochondrial (EC 1.2.1.3), encoded by ALD4.
- O2 + L-Tryptophan -> L Formylkynurenine in the cytosol. L Tryptophanoxygen 2 3 oxidoreductase  decyclizing (EC 1.13.11.11, 1.13.11.52), encoded by BNA2.
- L Formylkynurenine + H2O -> L Kynurenine + Formate + H+ in the cytosol. N Formyl L kynurenine amidohydrolase (EC 3.5.1.9), encoded by BNA3.
- L Kynurenine + H2O -> L-Alanine + Anthranilate + H+ in the cytosol. Kynureninase (EC 3.7.1.3), encoded by BNA5.
- L Kynurenine + H+ + NADPH + O2 -> H2O + 3 Hydroxy L kynurenine + NADP+ in the cytosol. Kynurenine 3 monooxygenase (EC 1.14.13.9), encoded by BNA4.
- H2O + 3 Hydroxy L kynurenine -> 3 Hydroxyanthranilate + L-Alanine in the cytosol. 3 Hydroxy L kynurenine hydrolase (EC 3.7.1.3), encoded by BNA5.
- 3 Hydroxyanthranilate + O2 -> 2 Amino 3 carboxymuconate semialdehyde + H+ in the cytosol. 3 hydroxyanthranilate 3 4 dioxygenase (EC 1.13.11.6), encoded by BNA1.
- 2 Amino 3 carboxymuconate semialdehyde -> H2O + H+ + Quinolinate in the cytosol. Quinolinate Synthase  Eukaryotic, no gene assigned.
- 2-Oxoglutarate + L-Tryptophan <-> L-Glutamate + Indolepyruvate in the cytosol. Tryptophan transaminase (EC 2.6.1.27), encoded by ARO8 or ARO9.

Genes: BNA1, ERG10, ALD4, BNA3, BNA5, BNA4, BNA2, ARO8, ARO9